One subsystem of model_Formicicum_model (pg42876/Formicicum_project), a genome-scale metabolic model of an organism or community that the file does not name: 4 reactions and 4 genes.

1. L-Aspartate 4-semialdehyde + Pyruvate => (2S,4S)-4-Hydroxy-2,3,4,5-tetrahydrodipicolinate + H2O, EC 4.3.3.7
   L-Aspartate 4-semialdehyde + Pyruvate → (2S,4S)-4-Hydroxy-2,3,4,5-tetrahydrodipicolinate + H2O  (cytoplasmic)
   Genes: A994_11517

2. 2,3,4,5-Tetrahydrodipicolinate + NAD+ + H2O <=> (2S,4S)-4-Hydroxy-2,3,4,5-tetrahydrodipicolinate + NADH + H+, EC 1.17.1.8
   2,3,4,5-Tetrahydrodipicolinate + NAD+ + H2O ⇌ (2S,4S)-4-Hydroxy-2,3,4,5-tetrahydrodipicolinate + NADH + H+  (cytoplasmic)
   Genes: A994_05826 or A994_11512

3. 2,3,4,5-Tetrahydrodipicolinate + NADP+ + H2O <=> (2S,4S)-4-Hydroxy-2,3,4,5-tetrahydrodipicolinate + NADPH + H+, EC 1.17.1.8
   NADP+ + 2,3,4,5-Tetrahydrodipicolinate + H2O ⇌ (2S,4S)-4-Hydroxy-2,3,4,5-tetrahydrodipicolinate + NADPH + H+  (cytoplasmic)
   Genes: A994_05826 or A994_11512

4. ATP + L-Aspartate <=> ADP + 4-Phospho-L-aspartate, EC 2.7.2.4
   L-Aspartate + ATP ⇌ ADP + 4-Phospho-L-aspartate  (cytoplasmic)
   Genes: A994_11522

Subsystem: Monobactam biosynthesis